Carotenoid biosynthesis in Allochromatium vinosum (strain ATCC 17899 / DSM 180 / NBRC 103801 / D)
Subsystem of Path2Models BMID000000140973, a genome-scale metabolic model of Allochromatium vinosum (strain ATCC 17899 / DSM 180 / NBRC 103801 / D). It holds 24 reactions and 8 genes.
The model assigns no subsystems; reactions are grouped by the KEGG pathway of their KEGG reaction, so a group may be only a fragment of its pathway. Arrows are two-way because the pipeline did not curate directions.

1. demethylspheroidene O-methyltransferase (MNXR17372_i), EC 2.1.1.-, 2.1.1.210
   H(+) + S-adenosyl-L-homocysteine + methoxyneurosporene <-> S-adenosyl-L-methionine + 1-hydroxyneurosporene  (intracellular)
   Genes: Alvin_2564
   KEGG R07533

2. 1-hydroxy-1,2-dihydrolycopene:acceptor oxidoreductase (MNXR17373_i), EC 1.3.99.27
   demethylspheroidene <-> 1-hydroxyneurosporene  (intracellular)
   Genes: Alvin_2566
   KEGG R07534

3. lycopene hydro-lyase (1-hydroxy-1,2-dihydrolycopene-forming) (MNXR17371_i), EC 4.2.1.131
   H2O + neurosporene <-> 1-hydroxyneurosporene  (intracellular)
   Genes: Alvin_2567
   KEGG R07532

4. S-adenosyl-L-methionine:demethylspheroidene O-methyltransferase (MNXR9464_i), EC 2.1.1.210
   H(+) + S-adenosyl-L-homocysteine + spheroidene <-> S-adenosyl-L-methionine + demethylspheroidene  (intracellular)
   Genes: Alvin_2564
   KEGG R07535

5. S-adenosyl-L-methionine:demethylspheroidene O-methyltransferase (MNXR17363_i), EC 2.1.1.-, 2.1.1.210
   H(+) + S-adenosyl-L-homocysteine + spirilloxanthin <-> S-adenosyl-L-methionine + hydroxyspirilloxanthin  (intracellular)
   Genes: Alvin_2564
   KEGG R07524

6. 1-hydroxy-1,2-dihydrolycopene:acceptor oxidoreductase (MNXR17362_i), EC 1.3.99.27
   rhodovibrin <-> hydroxyspirilloxanthin  (intracellular)
   Genes: Alvin_2566
   KEGG R07523

7. S-adenosyl-L-methionine:demethylspheroidene O-methyltransferase (MNXR17368_i), EC 2.1.1.210
   H(+) + S-adenosyl-L-homocysteine + 3,4,3',4'-Tetrahydrospirilloxanthin <-> S-adenosyl-L-methionine + 3',4'-Dihydrorhodovibrin  (intracellular)
   Genes: Alvin_2564
   KEGG R07529

8. lycopene hydro-lyase (1-hydroxy-1,2-dihydrolycopene-forming) (MNXR17367_i), EC 4.2.1.131
   H2O + 3,4-Dihydroanhydrorhodovibrin <-> 3',4'-Dihydrorhodovibrin  (intracellular)
   Genes: Alvin_2567
   KEGG R07528

9. S-adenosyl-L-methionine:demethylspheroidene O-methyltransferase (MNXR17366_i), EC 2.1.1.210
   H(+) + S-adenosyl-L-homocysteine + 3,4-Dihydroanhydrorhodovibrin <-> rhodopin + S-adenosyl-L-methionine  (intracellular)
   Genes: Alvin_2564
   KEGG R07527

10. 1-hydroxy-1,2-dihydrolycopene:acceptor oxidoreductase (MNXR57526_i), EC 1.3.99.27
   AH2 + (3E)-3,4-didehydrorhodopin <-> rhodopin + an oxidized electron acceptor  (intracellular)
   Genes: Alvin_2566
   KEGG R07520

11. lycopene hydro-lyase (1-hydroxy-1,2-dihydrolycopene-forming) (MNXR9573_i), EC 4.2.1.131
   H2O + lycopene <-> rhodopin  (intracellular)
   Genes: Alvin_2567
   KEGG R07519

12. 15-cis-phytoene:acceptor oxidoreductase (MNXR61213_i), EC 1.3.99.-, 1.3.99.28, 1.3.99.29, 1.3.99.30, 1.3.99.31
   15-cis-phytoene + an oxidized electron acceptor <-> all-trans-phytofluene + AH2  (intracellular)
   Genes: Alvin_2570 or MetaCyc_GCJK_2621_MONOMER or MetaCyc_GCJK_2625_MONOMER
   KEGG R09692

13. 15-cis-phytoene:acceptor oxidoreductase (MNXR59715_i), EC 1.3.5.5, 1.3.99.-, 1.3.99.28, 1.3.99.29, 1.3.99.30, 1.3.99.31
   all-trans-zeta-carotene + AH2 <-> all-trans-phytofluene + an oxidized electron acceptor  (intracellular)
   Genes: Alvin_2570
   KEGG R04787

14. Neurosporene, hydrogen-donor:oxygen oxidoreductase (MNXR59719_i), EC 1.3.5.6, 1.3.99.26, 1.3.99.30, 1.3.99.31
   2 H2O + lycopene + an oxidized electron acceptor <-> AH2 + dioxygen + neurosporene  (intracellular)
   Genes: Alvin_2570
   KEGG R04800

15. zeta-Carotene, hydrogen-donor:oxygen oxidoreductase (MNXR59717_i), EC 1.3.5.6, 1.3.99.26, 1.3.99.28, 1.3.99.30, 1.3.99.31
   2 H2O + an oxidized electron acceptor + neurosporene <-> all-trans-zeta-carotene + AH2 + dioxygen  (intracellular)
   Genes: Alvin_2570
   KEGG R04798

16. S-adenosyl-L-methionine:demethylspheroidene O-methyltransferase (MNXR17360_i), EC 2.1.1.-, 2.1.1.210
   H(+) + S-adenosyl-L-homocysteine + anhydrorhodovibrin <-> S-adenosyl-L-methionine + (3E)-3,4-didehydrorhodopin  (intracellular)
   Genes: Alvin_2564
   KEGG R07521

17. lycopene hydro-lyase (1-hydroxy-1,2-dihydrolycopene-forming) (MNXR17361_i), EC 4.2.1.131
   H2O + anhydrorhodovibrin <-> rhodovibrin  (intracellular)
   Genes: Alvin_2567
   KEGG R07522

18. lycopene hydro-lyase (1-hydroxy-1,2-dihydrolycopene-forming) (MNXR17356_i), EC 4.2.1.131
   gamma-carotene + H2O <-> 1'-Hydroxy-gamma-carotene  (intracellular)
   Genes: Alvin_2567
   KEGG R07516

19. lycopene hydro-lyase (1-hydroxy-1,2-dihydrolycopene-forming) (MNXR17377_i), EC 4.2.1.131
   H2O + spheroiden-2-one <-> Hydroxyspheroidenone  (intracellular)
   Genes: Alvin_2567
   KEGG R07539

20. lycopene hydro-lyase (1-hydroxy-1,2-dihydrolycopene-forming) (MNXR17374_i), EC 4.2.1.131
   H2O + spheroidene <-> Hydroxyspheroidene  (intracellular)
   Genes: Alvin_2567
   KEGG R07536

21. lycopene hydro-lyase (1-hydroxy-1,2-dihydrolycopene-forming) (MNXR17381_i), EC 4.2.1.131
   H2O + Chlorobactene <-> Hydroxychlorobactene  (intracellular)
   Genes: Alvin_2567
   KEGG R07543

22. Geranylgeranyl-diphosphate:geranylgeranyl-diphosphate geranylgeranyltransferase (MNXR57020_i), EC 2.5.1.32, 2.5.1.99
   2 Geranylgeranyl diphosphate <-> diphosphate(3-) + (1R,2R,3R)-prephytoene diphosphate  (intracellular)
   Genes: Alvin_2569 or MetaCyc_GCJK_2624_MONOMER
   KEGG R02065

23. prephytoene diphosphate:geranylgeranyl-diphosphate geranylgeranyltransferase (MNXR15602_i), EC 2.5.1.32
   diphosphate(3-) + 15-cis-phytoene <-> (1R,2R,3R)-prephytoene diphosphate  (intracellular)
   Genes: Alvin_2569 or MetaCyc_GCJK_2624_MONOMER
   KEGG R04218

24. prephytoene diphosphate:geranylgeranyl-diphosphate geranylgeranyltransferase (MNXR8603_i), EC 2.5.1.32, 2.5.1.99
   diphosphate(3-) + all-trans-phytoene <-> (1R,2R,3R)-prephytoene diphosphate  (intracellular)
   Genes: Alvin_2569
   KEGG R07270